One subsystem of iSB619_model (bjyurkovich/escher-interactive), a genome-scale metabolic model of an organism or community that the file does not name: 3 reactions and 1 gene.

1. Histidinol-phosphatase, EC 3.1.3.15
   L-Histidinol phosphate + H2O => L-Histidinol + Phosphate  (cytosol)

2. Histidinol dehydrogenase, EC 1.1.1.23
   L-Histidinol + H2O + 2 NAD+ => L-Histidine + 3 H+ + 2 NADH  (cytosol)
   Genes: None [SA_RS14140]

3. Phosphoribosyl-ATP pyrophosphatase, EC 3.6.1.31
   H2O + 1-(5-Phosphoribosyl)-ATP => Diphosphate + 1-(5-Phosphoribosyl)-AMP + H+  (cytosol)
   Genes: None [SA_RS14110]

Subsystem: Histidine Metabolism